Pathway: Nitrogen metabolism - Brucella melitensis M5-90
KEGG pathway bmg00910
Organism: Brucella melitensis M5-90 (Prokaryotes > Bacteria > Alphaproteobacteria > Brucella)
Genes are placed on KEGG's reference pathway by orthology. The organism may not use every step.
Class: Metabolism > Energy metabolism

The biological process of the nitrogen cycle is a complex interplay among different microorganisms catalyzing different reactions, where nitrogen is found in various oxidation states ranging from +5 in nitrate to -3 in ammonia. The core nitrogen cycle involves four reduction pathways and two oxidation pathways. Nitrogen fixation is the process of reducing atmospheric molecular nitrogen to ammonia, a biologically useful reduced form incorporated into amino acids and other vital compounds. The ability of fixing atmospheric nitrogen by the nitrogenase enzyme complex is present in restricted prokaryotes (diazotrophs). The other reduction pathways are assimilatory nitrate reduction and dissimilatory nitrate reduction both for conversion to ammonia, and denitrification. Denitrification is a respiration in which nitrate or nitrite is reduced as a terminal electron acceptor under low oxygen or anoxic conditions, producing gaseous nitrogen compounds (N2, NO and N2O) to the atmosphere. The two oxidation pathways are nitrification and anaerobic ammonium oxidation (anammox). Nitrification is the oxidation of ammonia (NH3) with oxygen into nitrite followed by the oxidation of nitrite into nitrate. The first step is performed by ammonia-oxidizing microorganisms (e.g., Nitrosomonas and Nitrosococcus) and the second step by nitrite-oxidizing microorganisms (e.g., Nitrobacter). Anammox is a biochemical process of oxidizing ammonium (NH4+) into dinitrogen gas (N2) using nitrite as an electron acceptor. It occurs in the anammoxosome, a membrane bound compartment inside the cytoplasm, of anammox bacteria (e.g., Planctomycetes).

## Denitrification, nitrate => nitrogen (module M00529, complete in this genome)
(1) Nitrate <=> Nitrite. Nitrite + Acceptor + H2O <=> Nitrate + Reduced acceptor (R00798, EC 1.7.99.-). Catalysed by nitrate reductase / nitrite oxidoreductase, alpha subunit: narG (BM590_B0293); nitrate reductase / nitrite oxidoreductase, beta subunit: narH (BM590_B0292); nitrate reductase gamma subunit: narI (BM590_B0290).
(2) Nitrite => Nitric oxide. Nitric oxide + H2O + Ferricytochrome c <=> Nitrite + Ferrocytochrome c + H+ (R00783, EC 1.7.2.1). Catalysed by nitrite reductase (NO-forming): nirK (BM590_B0251). Alternatively: Nitric oxide + H2O + Oxidized azurin <=> Nitrite + Reduced azurin + H+ (R00785, EC 1.7.2.1). Catalysed by nitrite reductase (NO-forming): nirK.
(3) Nitric oxide => Nitrous oxide. 2 Nitric oxide + 2 Ferrocytochrome c + 2 H+ <=> Nitrous oxide + 2 Ferricytochrome c + H2O (R00294, EC 1.7.2.5). Catalysed by nitric oxide reductase subunit C: norC (BM590_B0239); nitric oxide reductase subunit B: norB (BM590_B0240).
(4) Nitrous oxide => Nitrogen. Nitrogen + 2 Ferricytochrome c + H2O <=> Nitrous oxide + 2 Ferrocytochrome c + 2 H+ (R02804, EC 1.7.2.4). Catalysed by nitrous-oxide reductase: BM590_B0268.

## Further reactions
  Nitrate => Nitrite. Nitrate + Hydroquinone <=> Nitrite + Quinone + H2O (R09497, EC 1.7.5.1). Catalysed by nitrate reductase / nitrite oxidoreductase, alpha subunit: narG; nitrate reductase / nitrite oxidoreductase, beta subunit: narH; nitrate reductase gamma subunit: narI.
  Ammonia => L-Glutamine. ATP + L-Glutamate + Ammonia <=> ADP + Orthophosphate + L-Glutamine (R00253, EC 6.3.1.2). Catalysed by glutamine synthetase: BM590_A1005, BM590_B0698, BM590_B0731.
  L-Glutamate <=> Ammonia. L-Glutamate + NAD+ + H2O <=> 2-Oxoglutarate + Ammonia + NADH + H+ (R00243, EC 1.4.1.2). Catalysed by glutamate dehydrogenase: BM590_A1811.
  L-Glutamate <=> Ammonia. L-Glutamate + NADP+ + H2O <=> 2-Oxoglutarate + Ammonia + NADPH + H+ (R00248, EC 1.4.1.13, 1.4.1.4). Catalysed by glutamate dehydrogenase (NADP+): BM590_A0235; glutamate synthase (NADPH) large chain: BM590_B0054; glutamate synthase (NADPH) small chain: gltD (BM590_B0055).
  L-Glutamine => L-Glutamate. 2 L-Glutamate + NADP+ <=> L-Glutamine + 2-Oxoglutarate + NADPH + H+ (R00114, EC 1.4.1.13). Catalysed by glutamate synthase (NADPH) large chain: BM590_B0054; glutamate synthase (NADPH) small chain: gltD.
  CO2 => HCO3-. HCO3- + H+ <=> CO2 + H2O (R10092, EC 4.2.1.1). Catalysed by carbonic anhydrase: BM590_A1819, BM590_B0754; carbonic anhydrase: BM590_A1260.
  2-Nitropropane => Nitrite. Ethylnitronate + Oxygen + Reduced FMN <=> Acetaldehyde + Nitrite + FMN + H2O (R00025, EC 1.13.12.16). Catalysed by nitronate monooxygenase: BM590_B0797.

## Other genes on the map
  narK (BM590_B0294): nitrite transporter [K02575]

## Modules complete in this genome
  Denitrification, nitrate => nitrogen (M00529)
